# De Novo Triacylglycerol Biosynthesis TG(20:0/20:1(11Z)/20:3(5Z,8Z,11Z)) (SMP0019120, PW019995)

Organism: Homo sapiens
Category: Metabolite Pathway / Metabolic

## Summary
A triglyceride (TG, triacylglycerol, TAG, or triacylglyceride) is an ester derived from glycerol and three fatty acids. Triglycerides are the main constituents of body fat in humans and other animals, as well as vegetable fat. They are also present in the blood to enable the bidirectional transference of adipose fat and blood glucose from the liver, and are a major component of human skin oils. (Wikipedia) De novo biosynthesis of triglycerides is also known as the phosphatidic acid pathway, and it is mainly associated with the liver and adipose tissue. All membrane-localized enzymes are coloured dark green in the image. First, dihydroxyacetone phosphate (or glycerone phosphate) from glycolysis is used by the cytosolic enzyme glycerol-3-phosphate dehydrogenase [NAD(+)] to synthesize sn-glycerol 3-phosphate. Second, the mitochondrial outer membrane enzyme glycerol-3-phosphate acyltransferase esterifies an acyl-group to the sn-1 position of sn-glycerol 3-phosphate to form 1-acyl-sn-glycerol 3-phosphate (lysophosphatidic acid or LPA). The next three steps are localized to the endoplasmic reticulum membrane. The enzyme 1-acyl-sn-glycerol-3-phosphate acyltransferase converts LPA into phosphatidic acid (1,2-diacyl-sn-glycerol 3-phosphate) by esterifying an acyl-group to the sn-2 position of the glycerol backbone. Next, magnesium-dependent phosphatidate phosphatase catalyzes the conversion of phosphatidic acid into diacylglycerol. Last, the enzyme diacylglycerol O-acyltransferase synthesizes triacylglycerol from diacylglycerol and a fatty acyl-CoA.

## Proteins
Glycerol-3-phosphate acyltransferase 1, mitochondrial (GPAM, Q9HCL2); Glycerol-3-phosphate dehydrogenase [NAD(+)], cytoplasmic (GPD1, P21695); 1-acyl-sn-glycerol-3-phosphate acyltransferase alpha (AGPAT1, Q99943); Diacylglycerol O-acyltransferase 1 (DGAT1, O75907); Phosphatidate phosphatase LPIN1 (LPIN1, Q14693)

## Metabolites
Coenzyme A; DG(20:0/20:1(11Z)/0:0); Dihydroxyacetone phosphate; Eicosanoyl-CoA; Glycerol 3-phosphate; Gondoyl-CoA; Hydrogen Ion; LPA(20:0/0:0); Meadoyl-CoA; NAD; NADH; PA(20:0/20:1(11Z)); Phosphate; TG(20:0/20:1(11Z)/20:3(5Z,8Z,11Z)); Water

## Reactions
1. NADH + Dihydroxyacetone phosphate + Hydrogen Ion => NAD + Glycerol 3-phosphate; catalysed by Glycerol-3-phosphate dehydrogenase [NAD(+)], cytoplasmic (GPD1)
2. Eicosanoyl-CoA + Glycerol 3-phosphate => Coenzyme A + LPA(20:0/0:0); catalysed by Glycerol-3-phosphate acyltransferase 1, mitochondrial (GPAM)
3. LPA(20:0/0:0) + Gondoyl-CoA => Coenzyme A + PA(20:0/20:1(11Z)); catalysed by 1-acyl-sn-glycerol-3-phosphate acyltransferase alpha (AGPAT1)
4. PA(20:0/20:1(11Z)) + Water => DG(20:0/20:1(11Z)/0:0) + Phosphate; catalysed by Phosphatidate phosphatase LPIN1 (LPIN1)
5. DG(20:0/20:1(11Z)/0:0) + Meadoyl-CoA => TG(20:0/20:1(11Z)/20:3(5Z,8Z,11Z)) + Coenzyme A; catalysed by Diacylglycerol O-acyltransferase 1 (DGAT1)

## Linked pathways
Glycolysis via Dihydroxyacetone phosphate

## References
PMID 18238778, PMID 21873652, PMID 16214399, PMID 8944226, PMID 24549054, PMID 7772607, PMID 14702039, PMID 17974005